One subsystem of Enterobacter-Hormaechei (paromita98/RECONSTRUCTION-OF-GENOME-SCALE-METABOLIC-MODEL), a genome-scale metabolic model of Enterobacter hormaechei: 3 reactions and 1 gene.

1. ATP:lipoate adenylyltransferase, EC 6.3.1.20, 2.7.7.63
   ATP + Lipoate => PPi + Lipoyl-AMP  (cytosol)
   Genes: NZ_CP035385_1_624389_623376

2. rxn07585, EC 6.3.1.20, 2.7.7.63
   Apoprotein + Lipoyl-AMP => 2 H+ + AMP + Protein N6-(lipoyl)lysine  (cytosol)
   Genes: NZ_CP035385_1_624389_623376

3. ATP:lipoate adenylyltransferase, EC 6.3.1.20, 2.7.7.63
   ATP + (R)-Lipoic acid => PPi + Lipoyl-AMP  (cytosol)
   Genes: NZ_CP035385_1_624389_623376

Subsystem: lipoate salvage I